SRR9206027.asm1 (Gibbons-Lab/2021_microbiome_course_data): Folate Metabolism
Organism: an organism or community that the file does not name
19 reactions and 17 genes.
The model file names no subsystems; reactions are grouped by the subsystem or pathway that their identifiers have in BiGG, VMH, KEGG or MetaCyc, so a group may be only a fragment of its pathway.

reaction | equation | compartment | EC | gene rule | PMID
Alkaline phosphatase  Dihydroneopterin | 2-Amino-4-hydroxy-6-(erythro-1,2,3-trihydroxypropyl)dihydropteridine triphosphate + 3 H2O → Dihydroneopterin + 2 H+ + 3 Phosphate | cytosol | 3.1.3.1 | k141_162_159 | -
Folate reductase | Folate + NADPH + H+ → 7,8-Dihydrofolate + NADP+ | cytosol | 1.5.1.3 | k141_25_142 | -
Formimidoyltransferase cyclodeaminase reversible | 5-Formiminotetrahydrofolate + 2 H+ → 5,10-Methenyltetrahydrofolate + Ammonium | cytosol | 4.3.1.4 | k141_165_26 | -
Methenyltetrahydrofolate cyclohydrolase | H2O + 5,10-Methenyltetrahydrofolate ⇌ 10-Formyltetrahydrofolate + H+ | cytosol | 1.5.1.15, 3.5.4.9 | k141_123_12 or k141_131_147 or k141_165_24 | -
Formyltetrahydrofolate deformylase | 10-Formyltetrahydrofolate + H2O → Formate + H+ + 5,6,7,8-Tetrahydrofolate | cytosol | 3.5.1.10 | k141_101_49 | -
Formate-tetrahydrofolate ligase | ATP + Formate + 5,6,7,8-Tetrahydrofolate → 10-Formyltetrahydrofolate + ADP + Phosphate | cytosol | 6.3.4.3 | k141_123_12 or k141_131_147 | -
Glycine Cleavage System | Glycine + NAD+ + 5,6,7,8-Tetrahydrofolate → CO2 + 5,10-Methylenetetrahydrofolate + NADH + Ammonium | cytosol | 1.4.4.2, 1.8.1.4, 2.1.2.10 | k141_96_104 or (k141_103_17 and k141_81_201 and k141_96_104 and k141_98_86) | -
Methylenetetrahydrofolate dehydrogenase (NADP) | 5,10-Methylenetetrahydrofolate + NADP+ ⇌ 5,10-Methenyltetrahydrofolate + NADPH | cytosol | 1.5.1.5 | k141_123_12 or k141_131_147 | -
Methenyltetrahydrofolate cyclohydrolase | H2O + 5,10-Methenyltetrahydrofolate → 10-Formyltetrahydrofolate + H+ | cytosol | 1.5.1.15, 3.5.4.9 | k141_131_147 | -
Tetrahydrofolate aminomethyltransferase | H2O + 5,10-Methenyltetrahydrofolate → 5-Formyltetrahydrofolate + H+ | cytosol | 2.1.2.10 | k141_123_11 | -
Aminomethyltransferase | 5-Formyltetrahydrofolate + H+ → H2O + 5,10-Methenyltetrahydrofolate | cytosol | 2.1.2.10 | k141_103_17 | -
5 formethyltetrahydrofolate cyclo ligase | 5-Formyltetrahydrofolate + ATP → ADP + 5,10-Methenyltetrahydrofolate + Phosphate | cytosol | 6.3.3.2 | k141_21_58 | -
5-Formyltetrahydrofolate | 5-Formyltetrahydrofolate + L-Glutamate → N-Formyl-L-glutamate + 5,6,7,8-Tetrahydrofolate | cytosol | 2.1.2.5 | k141_165_26 | -
Methylenetetrahydrofolate dehydrogenase  NAD | 5,10-Methylenetetrahydrofolate + NAD+ → 5,10-Methenyltetrahydrofolate + NADH | cytosol | 1.5.1.15 | k141_131_147 | -
5,10-methylenetetrahydrofolate reductase (NADH) | 2 H+ + 5,10-Methylenetetrahydrofolate + NADH → 5-Methyltetrahydrofolate + NAD+ | cytosol | 1.5.1.20 | k141_85_2 | -
5 10 methylenetetrahydrofolatereductase  NADPH | 2 H+ + 5,10-Methylenetetrahydrofolate + NADPH → 5-Methyltetrahydrofolate + NADP+ | cytosol | 1.5.1.20 | k141_85_2 | -
Glycolaldehyde dehydrogenase | Glycolaldehyde + H2O + NAD+ → Glycolate + 2 H+ + NADH | cytosol | 1.2.1.21 | - | -
2-amino-4-hydroxy-6-hydroxymethyldihydropteridine diphosphokinase | 2 Amino 4 hydroxy 6 hydroxymethyl 7 8 dihydropteridine + ATP → 2 Amino 4 hydroxy 6 hydroxymethyl 7 8 dihydropteridine diphosphate + AMP + H+ | cytosol | - | k141_162_119 or k141_66_54 or k141_98_60 | -
Dihydropteroate synthase | 2 Amino 4 hydroxy 6 hydroxymethyl 7 8 dihydropteridine diphosphate + 4-Aminobenzoate → Dihydropteroate + Diphosphate | cytosol | 2.5.1.15 | k141_162_119 | -